A KEGG organism pathway
Organism: Triplophysa dalaica (Eukaryotes > Animals > Fishes > Cypriniformes)
Projected from a reference pathway through KEGG orthologs, so not all of it need apply to this organism.

[Reaction sequence 1 (genes listed for only part of it)]
1. 4-Hydroxybenzoate + all-trans-Polyprenyl diphosphate => 4-Hydroxy-3-polyprenylbenzoate. all-trans-Polyprenyl diphosphate + 4-Hydroxybenzoate <=> 4-Hydroxy-3-polyprenylbenzoate + Diphosphate (R05000, EC 2.5.1.39). Catalysed by 4-hydroxybenzoate polyprenyltransferase: coq2 (130419566).
2. 4-Hydroxy-3-polyprenylbenzoate => 3,4-Dihydroxy-5-polyprenylbenzoate. 4-Hydroxy-3-polyprenylbenzoate + 2 Reduced [2Fe-2S] ferredoxin + Oxygen + 2 H+ <=> 3,4-Dihydroxy-5-polyprenylbenzoate + 2 Oxidized [2Fe-2S] ferredoxin + H2O (R08770, EC 1.14.15.45). Catalysed by 4-hydroxy-3-polyprenylbenzoate 5-hydroxylase / 2-methoxy-6-polyprenylphenol 4-hydroxylase: coq6 (130436497).
3. 3,4-Dihydroxy-5-polyprenylbenzoate => 3-Methoxy-4-hydroxy-5-polyprenylbenzoate. 3,4-Dihydroxy-5-polyprenylbenzoate + S-Adenosyl-L-methionine <=> 3-Methoxy-4-hydroxy-5-polyprenylbenzoate + S-Adenosyl-L-homocysteine (R08771, EC 2.1.1.114). Catalysed by polyprenyldihydroxybenzoate methyltransferase / 3-demethylubiquinol 3-O-methyltransferase: coq3 (130432872).
4. 3-Methoxy-4-hydroxy-5-polyprenylbenzoate => 2-Polyprenyl-6-methoxyphenol. 3-Methoxy-4-hydroxy-5-polyprenylbenzoate <=> 2-Polyprenyl-6-methoxyphenol + CO2 (R08772, EC 4.1.1.130). Catalysed by 4-hydroxy-3-methoxy-5-polyprenylbenzoate decarboxylase: coq4 (130419592).
5. 2-Polyprenyl-6-methoxyphenol => 2-Methoxy-6-all-trans-polyprenyl-1,4-benzoquinol. 2-Polyprenyl-6-methoxyphenol + 2 Reduced [2Fe-2S] ferredoxin + Oxygen + 2 H+ <=> 2-Methoxy-6-all-trans-polyprenyl-1,4-benzoquinol + 2 Oxidized [2Fe-2S] ferredoxin + H2O (R13426, EC 1.14.15.46). Catalysed by 4-hydroxy-3-polyprenylbenzoate 5-hydroxylase / 2-methoxy-6-polyprenylphenol 4-hydroxylase: coq6.
6. 2-Methoxy-6-all-trans-polyprenyl-1,4-benzoquinol => 5-Methoxy-2-methyl-3-(all-trans-polyprenyl)benzene-1,4-diol. S-Adenosyl-L-methionine + 2-Methoxy-6-all-trans-polyprenyl-1,4-benzoquinol <=> S-Adenosyl-L-homocysteine + 5-Methoxy-2-methyl-3-(all-trans-polyprenyl)benzene-1,4-diol (R09737, EC 2.1.1.201). Catalysed by 2-methoxy-6-polyprenyl-1,4-benzoquinol methylase: coq5 (130419431).
7. 5-Methoxy-2-methyl-3-(all-trans-polyprenyl)benzene-1,4-diol => 2-Polyprenyl-3-methyl-6-methoxy-1,4-benzoquinone. Reaction R13456. No gene is listed for this step.
8. 2-Polyprenyl-3-methyl-6-methoxy-1,4-benzoquinone => 2-Polyprenyl-3-methyl-5-hydroxy-6-methoxy-1,4-benzoquinone. 2-Polyprenyl-3-methyl-6-methoxy-1,4-benzoquinone + NADH + Oxygen <=> 2-Polyprenyl-3-methyl-5-hydroxy-6-methoxy-1,4-benzoquinone + NAD+ + H2O (R13408, EC 1.14.13.253). Catalysed by 3-demethoxyubiquinone 3-hydroxylase (NADH): coq7 (130424724).
9. 2-Polyprenyl-3-methyl-5-hydroxy-6-methoxy-1,4-benzoquinone => Ubiquinone. 2-Polyprenyl-3-methyl-5-hydroxy-6-methoxy-1,4-benzoquinone + S-Adenosyl-L-methionine <=> Ubiquinone + S-Adenosyl-L-homocysteine (R08781, EC 2.1.1.64). Catalysed by polyprenyldihydroxybenzoate methyltransferase / 3-demethylubiquinol 3-O-methyltransferase: coq3.

[Reaction sequence 2]
1. IMP => N6-(1,2-Dicarboxyethyl)-AMP. GTP + IMP + L-Aspartate <=> GDP + Orthophosphate + N6-(1,2-Dicarboxyethyl)-AMP (R01135, EC 6.3.4.4). Catalysed by adenylosuccinate synthase: adss2l (130408478), adss2 (130431819), adss1 (130437393).
2. N6-(1,2-Dicarboxyethyl)-AMP => AMP. N6-(1,2-Dicarboxyethyl)-AMP <=> Fumarate + AMP (R01083, EC 4.3.2.2). Catalysed by adenylosuccinate lyase: adsl (130426893).
3. AMP => ADP. ATP + AMP <=> 2 ADP (R00127, EC 2.7.4.3). Catalysed by adenylate kinase: ak5 (130415284), ak8 (130419135), ak5l (130419823), ak1 (130420228), ak4 (130425300), ak7b (130437001); adenylate kinase: ak6 (130419305); adenylate/nucleoside-diphosphate kinase: ak9 (130433917). Alternatively: Nucleoside triphosphate + AMP <=> NDP + ADP (R00333, EC 2.7.4.10). Catalysed by nucleoside-triphosphate--adenylate kinase: ak3 (130412168).
4. ADP => ATP. ATP + NDP <=> ADP + Nucleoside triphosphate (R00331, EC 2.7.4.6). Catalysed by nucleoside-diphosphate kinase: 130415794, nme7 (130425227), nme4 (130425614), nme3 (130425621), nme6 (130434382), nme2a (130439417); adenylate/nucleoside-diphosphate kinase: ak9.

[Reaction sequence 3]
1. UMP <=> UDP. ATP + UMP <=> ADP + UDP (R00158, EC 2.7.4.14). Catalysed by UMP-CMP kinase: cmpk1 (130418267); UMP-CMP kinase 2, mitochondrial: cmpk2 (130437237).
2. UDP <=> UTP. ATP + UDP <=> ADP + UTP (R00156, EC 2.7.4.6). Catalysed by nucleoside-diphosphate kinase: 130415794, nme7, nme4, nme3, nme6, nme2a; adenylate/nucleoside-diphosphate kinase: ak9.
3. UTP => CTP. ATP + UTP + Ammonia <=> ADP + Orthophosphate + CTP (R00571, EC 6.3.4.2). Catalysed by CTP synthase: 130415636, ctps1b (130432797). Alternatively: ATP + UTP + L-Glutamine + H2O <=> ADP + Orthophosphate + CTP + L-Glutamate (R00573, EC 6.3.4.2). Catalysed by CTP synthase: 130415636, ctps1b.
4. CTP <=> CDP. ATP + CDP <=> ADP + CTP (R00570, EC 2.7.4.6). Catalysed by nucleoside-diphosphate kinase: 130415794, nme7, nme4, nme3, nme6, nme2a; adenylate/nucleoside-diphosphate kinase: ak9.

[Reaction sequence 4]
1. Tetrahydrofolate => 5,10-Methylenetetrahydrofolate. 5,10-Methylenetetrahydrofolate + Glycine + H2O <=> Tetrahydrofolate + L-Serine (R00945, EC 2.1.2.1). Catalysed by glycine hydroxymethyltransferase: shmt2 (130424663), shmt1 (130426732).
2. 5,10-Methylenetetrahydrofolate <=> 5,10-Methenyltetrahydrofolate. 5,10-Methylenetetrahydrofolate + NADP+ <=> 5,10-Methenyltetrahydrofolate + NADPH (R01220, EC 1.5.1.5). Catalysed by methylenetetrahydrofolate dehydrogenase (NADP+) / methenyltetrahydrofolate cyclohydrolase / formyltetrahydrofolate synthetase: mthfd1a (130434065), mthfd1b (130436970). Alternatively: 5,10-Methylenetetrahydrofolate + NAD+ <=> 5,10-Methenyltetrahydrofolate + NADH (R01218, EC 1.5.1.15). Catalysed by methylenetetrahydrofolate dehydrogenase(NAD+) / 5,10-methenyltetrahydrofolate cyclohydrolase: mthfd2l (130407242), mthfd2 (130419825).
3. 5,10-Methenyltetrahydrofolate <=> 10-Formyltetrahydrofolate. 5,10-Methenyltetrahydrofolate + H2O <=> 10-Formyltetrahydrofolate + H+ (R01655, EC 3.5.4.9). Catalysed by methylenetetrahydrofolate dehydrogenase (NADP+) / methenyltetrahydrofolate cyclohydrolase / formyltetrahydrofolate synthetase: mthfd1a, mthfd1b; methylenetetrahydrofolate dehydrogenase(NAD+) / 5,10-methenyltetrahydrofolate cyclohydrolase: mthfd2l, mthfd2.
4. 10-Formyltetrahydrofolate => Tetrahydrofolate. Tetrahydrofolate + Formate + ATP <=> ADP + Orthophosphate + 10-Formyltetrahydrofolate (R00943, EC 6.3.4.3). Catalysed by methylenetetrahydrofolate dehydrogenase (NADP+) / methenyltetrahydrofolate cyclohydrolase / formyltetrahydrofolate synthetase: mthfd1a, mthfd1b; monofunctional C1-tetrahydrofolate synthase, mitochondrial: mthfd1l (130434287).

[Reaction sequence 5]
1. Pantothenate => D-4'-Phosphopantothenate. ATP + Pantothenate <=> ADP + D-4'-Phosphopantothenate (R03018, EC 2.7.1.33). Catalysed by type II pantothenate kinase: pank2 (130431849), pank1a (130437249), 130439052.
2. D-4'-Phosphopantothenate => (R)-4'-Phosphopantothenoyl-L-cysteine. ATP + D-4'-Phosphopantothenate + L-Cysteine <=> AMP + Diphosphate + (R)-4'-Phosphopantothenoyl-L-cysteine (R04230, EC 6.3.2.51). Catalysed by phosphopantothenate---cysteine ligase (ATP): ppcs (130410780).
3. (R)-4'-Phosphopantothenoyl-L-cysteine => Pantetheine 4'-phosphate. (R)-4'-Phosphopantothenoyl-L-cysteine <=> Pantetheine 4'-phosphate + CO2 (R03269, EC 4.1.1.36). Catalysed by phosphopantothenoylcysteine decarboxylase: ppcdc (130435388).
4. Pantetheine 4'-phosphate => Dephospho-CoA. ATP + Pantetheine 4'-phosphate <=> Diphosphate + Dephospho-CoA (R03035, EC 2.7.7.3). Catalysed by phosphopantetheine adenylyltransferase / dephospho-CoA kinase: coasy (130413222).
5. Dephospho-CoA => CoA. ATP + Dephospho-CoA <=> ADP + CoA (R00130, EC 2.7.1.24). Catalysed by phosphopantetheine adenylyltransferase / dephospho-CoA kinase: coasy.

[Reaction sequence 6]
1. Octanoyl-[acp] => [Glycine cleavage system H]-N6-octanoyl-L-lysine. Octanoyl-[acp] + Glycine cleavage system H <=> [Glycine cleavage system H]-N6-octanoyl-L-lysine + Acyl-carrier protein (R12428, EC 2.3.1.181). Catalysed by lipoyl(octanoyl) transferase 2: lipt2 (130428507).
2. [Glycine cleavage system H]-N6-octanoyl-L-lysine => Dihydrolipoylprotein. [Glycine cleavage system H]-N6-octanoyl-L-lysine + [Fe-S] cluster scaffold protein carrying a [4Fe-4S]2+ cluster + 2 S-Adenosyl-L-methionine + 2 Reduced [2Fe-2S] ferredoxin + 8 H+ <=> Dihydrolipoylprotein + [Fe-S] cluster scaffold protein + 2 Hydrogen sulfide + 4 Fe2+ + 2 L-Methionine + 2 5'-Deoxyadenosine + 2 Oxidized [2Fe-2S] ferredoxin (R12424, EC 2.8.1.8). Catalysed by lipoyl synthase: lias (130407661).
3. Dihydrolipoylprotein => Enzyme N6-(dihydrolipoyl)lysine. Dihydrolipoylprotein + Lipoyl-carrier protein E2 <=> Glycine cleavage system H + Enzyme N6-(dihydrolipoyl)lysine (R12432, EC 2.3.1.204). Catalysed by lipoyltransferase 1: lipt1 (130413225).

[Reaction sequence 7]
1. L-Glutamate => gamma-L-Glutamyl-L-cysteine. ATP + L-Glutamate + L-Cysteine <=> ADP + Orthophosphate + gamma-L-Glutamyl-L-cysteine (R00894, EC 6.3.2.2). Catalysed by glutamate---cysteine ligase catalytic subunit: gclc (130432125); glutamate---cysteine ligase regulatory subunit: gclm (130407313).
2. gamma-L-Glutamyl-L-cysteine => Glutathione. ATP + gamma-L-Glutamyl-L-cysteine + Glycine <=> ADP + Orthophosphate + Glutathione (R00497, EC 6.3.2.3). Catalysed by glutathione synthase: 130409441, gss (130409815).

[Reaction sequence 8 (genes listed for only part of it)]
1. L-Glutamate => L-Glutamyl-tRNA(Glu). tRNA(Glu) + L-Glutamate + ATP <=> L-Glutamyl-tRNA(Glu) + Diphosphate + AMP (R05578, EC 6.1.1.17). Catalysed by glutamyl-tRNA synthetase: ears2 (130410968); bifunctional glutamyl/prolyl-tRNA synthetase: eprs1 (130436465).
2. L-Glutamyl-tRNA(Glu) => (S)-4-Amino-5-oxopentanoate. Reaction R04109. No gene is listed for this step.
3. (S)-4-Amino-5-oxopentanoate => 5-Aminolevulinate. Reaction R02272. No gene is listed for this step.
4. 5-Aminolevulinate => Porphobilinogen. 2 5-Aminolevulinate <=> Porphobilinogen + 2 H2O (R00036, EC 4.2.1.24). Catalysed by porphobilinogen synthase: alad (130418725).
5. Porphobilinogen => Hydroxymethylbilane. 4 Porphobilinogen + H2O <=> Hydroxymethylbilane + 4 Ammonia (R00084, EC 2.5.1.61). Catalysed by hydroxymethylbilane synthase: hmbsa (130419242), hmbsb (130428980).
6. Hydroxymethylbilane => Uroporphyrinogen III. Reaction R03165. No gene is listed for this step.
7. Uroporphyrinogen III => Coproporphyrinogen III. Uroporphyrinogen III <=> Coproporphyrinogen III + 4 CO2 (R03197, EC 4.1.1.37). Catalysed by uroporphyrinogen decarboxylase: urod (130415762).
8. Coproporphyrinogen III => Protoporphyrinogen IX. Coproporphyrinogen III + Oxygen <=> Protoporphyrinogen IX + 2 CO2 + 2 H2O (R03220, EC 1.3.3.3). Catalysed by coproporphyrinogen III oxidase: cpox (130440227).
9. Protoporphyrinogen IX => Protoporphyrin. Protoporphyrinogen IX + 3 Oxygen <=> Protoporphyrin + 3 Hydrogen peroxide (R03222, EC 1.3.3.4). Catalysed by protoporphyrinogen/coproporphyrinogen III oxidase: ppox (130432852).
10. Protoporphyrin => Heme. Protoporphyrin + Fe2+ <=> Heme + 2 H+ (R00310, EC 4.98.1.1). Catalysed by protoporphyrin/coproporphyrin ferrochelatase: fech (130407823).

[Reaction sequence 9 (genes listed for only part of it)]
1. L-Tryptophan => L-Formylkynurenine. L-Tryptophan + Oxygen <=> L-Formylkynurenine (R00678, EC 1.13.11.11). Catalysed by tryptophan 2,3-dioxygenase: tdo2b (130409898), tdo2a (130437972).
2. L-Formylkynurenine => L-Kynurenine. L-Formylkynurenine + H2O <=> Formate + L-Kynurenine (R01959, EC 3.5.1.9). Catalysed by arylformamidase: afmid (130410138).
3. L-Kynurenine => 3-Hydroxy-L-kynurenine. L-Kynurenine + Oxygen + NADPH + H+ <=> 3-Hydroxy-L-kynurenine + NADP+ + H2O (R01960, EC 1.14.13.9). Catalysed by kynurenine 3-monooxygenase: 130431748.
4. 3-Hydroxy-L-kynurenine => 3-Hydroxyanthranilate. 3-Hydroxy-L-kynurenine + H2O <=> 3-Hydroxyanthranilate + L-Alanine (R02668, EC 3.7.1.3). Catalysed by kynureninase: 130424241.
5. 3-Hydroxyanthranilate => 2-Amino-3-carboxymuconate semialdehyde. 3-Hydroxyanthranilate + Oxygen <=> 2-Amino-3-carboxymuconate semialdehyde (R02665, EC 1.13.11.6). Catalysed by 3-hydroxyanthranilate 3,4-dioxygenase: haao (130431564).
6. 2-Amino-3-carboxymuconate semialdehyde => Quinolinate. Quinolinate + H2O <=> 2-Amino-3-carboxymuconate semialdehyde (R04293). Non-enzymatic.
7. Quinolinate => Nicotinate D-ribonucleotide. Reaction R03348. No gene is listed for this step.
8. Nicotinate D-ribonucleotide => Deamino-NAD+. ATP + Nicotinate D-ribonucleotide <=> Diphosphate + Deamino-NAD+ (R03005, EC 2.7.7.1, 2.7.7.18). Catalysed by nicotinamide mononucleotide adenylyltransferase: nmnat1 (130409371), nmnat3 (130418163), nmnat2 (130418233).
9. Deamino-NAD+ => NAD+. ATP + Deamino-NAD+ + L-Glutamine + H2O <=> AMP + Diphosphate + NAD+ + L-Glutamate (R00257, EC 6.3.5.1). Catalysed by NAD+ synthase (glutamine-hydrolysing): nadsyn1 (130430162).

[Reaction sequence 10]
1. L-Glutamine => Carbamoyl phosphate. 2 ATP + L-Glutamine + HCO3- + H2O <=> 2 ADP + Orthophosphate + L-Glutamate + Carbamoyl phosphate (R00575, EC 6.3.5.5). Catalysed by carbamoyl-phosphate synthase / aspartate carbamoyltransferase / dihydroorotase: cad (130434159).
2. Carbamoyl phosphate => N-Carbamoyl-L-aspartate. Carbamoyl phosphate + L-Aspartate <=> Orthophosphate + N-Carbamoyl-L-aspartate (R01397, EC 2.1.3.2). Catalysed by carbamoyl-phosphate synthase / aspartate carbamoyltransferase / dihydroorotase: cad.
3. N-Carbamoyl-L-aspartate => (S)-Dihydroorotate. (S)-Dihydroorotate + H2O <=> N-Carbamoyl-L-aspartate (R01993, EC 3.5.2.3). Catalysed by carbamoyl-phosphate synthase / aspartate carbamoyltransferase / dihydroorotase: cad.
4. (S)-Dihydroorotate => Orotate. (S)-Dihydroorotate + Quinone <=> Orotate + Hydroquinone (R01868, EC 1.3.5.2). Catalysed by dihydroorotate dehydrogenase: dhodh (130419710).
5. Orotate + 5-Phospho-alpha-D-ribose 1-diphosphate => Orotidine 5'-phosphate. Orotidine 5'-phosphate + Diphosphate <=> Orotate + 5-Phospho-alpha-D-ribose 1-diphosphate (R01870, EC 2.4.2.10). Catalysed by uridine monophosphate synthetase: umps (130427820).
6. Orotidine 5'-phosphate => UMP. Orotidine 5'-phosphate <=> UMP + CO2 (R00965, EC 4.1.1.23). Catalysed by uridine monophosphate synthetase: umps.

[Reaction sequence 11 (genes listed for only part of it)]
1. D-Glucose 1-phosphate => UDP-glucose. UTP + D-Glucose 1-phosphate <=> Diphosphate + UDP-glucose (R00289, EC 2.7.7.9). Catalysed by UTP--glucose-1-phosphate uridylyltransferase: ugp2a (130434825), ugp2b (130437003).
2. UDP-glucose => UDP-glucuronate. UDP-glucose + H2O + 2 NAD+ <=> UDP-glucuronate + 2 NADH + 2 H+ (R00286, EC 1.1.1.22). Catalysed by UDPglucose 6-dehydrogenase: ugdh (130406900).
3. UDP-glucuronate => beta-D-Glucuronoside. UDP-glucuronate + ROH <=> UDP + beta-D-Glucuronoside (R01383, EC 2.4.1.17). Catalysed by glucuronosyltransferase: 130414120, 130417089, 130417112, 130419937, ugt5g1 (130426546), 130435367, 130435369, ugt5f1 (130435468).
4. beta-D-Glucuronoside => D-Glucuronate. H2O + beta-D-Glucuronoside <=> D-Glucuronate + Alcohol (R01478, EC 3.2.1.31). Catalysed by beta-glucuronidase: gusb (130420098).
5. D-Glucuronate => L-Gulonate. L-Gulonate + NADP+ <=> D-Glucuronate + NADPH + H+ (R01481, EC 1.1.1.2). Catalysed by alcohol dehydrogenase (NADP+): akr1a1b (130425100).
6. L-Gulonate => L-Gulono-1,4-lactone. Reaction R02933. No gene is listed for this step.
7. L-Gulono-1,4-lactone => Ascorbate. Reaction R03184 then R00647 or R10053. No gene is listed for this step.

[Reaction sequence 12 (genes listed for only part of it)]
1. L-Glutamyl-tRNA(Glu) => (S)-4-Amino-5-oxopentanoate. Reaction R04109. No gene is listed for this step.
2. (S)-4-Amino-5-oxopentanoate => 5-Aminolevulinate. Reaction R02272. No gene is listed for this step.
3. 5-Aminolevulinate => Porphobilinogen. Reaction R00036 (alad), as in step 4 of reaction sequence 8.
4. Porphobilinogen => Hydroxymethylbilane. Reaction R00084 (hmbsa, hmbsb), as in step 5 of reaction sequence 8.
5. Hydroxymethylbilane => Uroporphyrinogen III. Reaction R03165. No gene is listed for this step.
6. Uroporphyrinogen III => Coproporphyrinogen III. Reaction R03197 (urod), as in step 7 of reaction sequence 8.
7. Coproporphyrinogen III => Coproporphyrin III. Coproporphyrinogen III + 3 Oxygen <=> Coproporphyrin III + 3 Hydrogen peroxide (R04178, EC 1.3.3.15). Catalysed by protoporphyrinogen/coproporphyrinogen III oxidase: ppox.
8. Coproporphyrin III => Fe-coproporphyrin III. Fe-coproporphyrin III + 2 H+ <=> Coproporphyrin III + Fe2+ (R11329, EC 4.99.1.9). Catalysed by protoporphyrin/coproporphyrin ferrochelatase: fech.
9. Fe-coproporphyrin III => Heme. Reaction R11522. No gene is listed for this step.

[Reaction sequence 13 (genes listed for only part of it)]
1. L-Aspartate => Iminoaspartate. L-Aspartate + NAD+ <=> Iminoaspartate + NADH + H+ (R07410, EC 1.4.1.21). Catalysed by aspartate dehydrogenase: aspdh (130425723). Alternatively: L-Aspartate + NADP+ <=> Iminoaspartate + NADPH + H+ (R07407, EC 1.4.1.21). Catalysed by aspartate dehydrogenase: aspdh.
2. Iminoaspartate => Quinolinate. Reaction R04292. No gene is listed for this step.
3. Quinolinate => Nicotinate D-ribonucleotide. Reaction R03348. No gene is listed for this step.
4. Nicotinate D-ribonucleotide => Deamino-NAD+. Reaction R03005 (nmnat1, nmnat3, nmnat2), as in step 8 of reaction sequence 9.
5. Deamino-NAD+ => NAD+. Reaction R00257 (nadsyn1), as in step 9 of reaction sequence 9.

[Reaction sequence 14]
1. Octanoyl-[acp] => [Lipoyl-carrier protein E2]-N6-octanoyl-L-lysine. Octanoyl-[acp] + Lipoyl-carrier protein E2 <=> [Lipoyl-carrier protein E2]-N6-octanoyl-L-lysine + Acyl-carrier protein (R12427, EC 2.3.1.181). Catalysed by lipoyltransferase 1: lipt1.
2. [Lipoyl-carrier protein E2]-N6-octanoyl-L-lysine => Enzyme N6-(dihydrolipoyl)lysine. [Lipoyl-carrier protein E2]-N6-octanoyl-L-lysine + [Fe-S] cluster scaffold protein carrying a [4Fe-4S]2+ cluster + 2 S-Adenosyl-L-methionine + 2 Reduced [2Fe-2S] ferredoxin + 8 H+ <=> Enzyme N6-(dihydrolipoyl)lysine + [Fe-S] cluster scaffold protein + 2 Hydrogen sulfide + 4 Fe2+ + 2 L-Methionine + 2 5'-Deoxyadenosine + 2 Oxidized [2Fe-2S] ferredoxin (R12423, EC 2.8.1.8). Catalysed by lipoyl synthase: lias.
3. From the substrate of step 1: Octanoyl-[acp] => [Glycine cleavage system H]-N6-octanoyl-L-lysine. Reaction R12428 (lipt2), as in step 1 of reaction sequence 6.
4. [Glycine cleavage system H]-N6-octanoyl-L-lysine => Dihydrolipoylprotein. Reaction R12424 (lias), as in step 2 of reaction sequence 6.

[Reaction sequence 15 (genes listed for only part of it)]
1. GTP => (8S)-3',8-Cyclo-7,8-dihydroguanosine 5'-triphosphate. Reaction R09394. No gene is listed for this step.
2. (8S)-3',8-Cyclo-7,8-dihydroguanosine 5'-triphosphate => Precursor Z. Reaction R11372. No gene is listed for this step.
3. Precursor Z => Molybdopterin. Precursor Z + 2 Thiocarboxy-[sulfur-carrier protein] <=> Molybdopterin + 2 Sulfur-carrier protein (R09395, EC 2.8.1.12). Catalysed by molybdopterin synthase catalytic subunit: 130412195.
4. Molybdopterin => Adenylated molybdopterin. ATP + Molybdopterin <=> Diphosphate + Adenylated molybdopterin (R09726, EC 2.7.7.75). Catalysed by gephyrin: gphnb (130434262), gphna (130436694).
5. Adenylated molybdopterin => Molybdoenzyme molybdenum cofactor. Adenylated molybdopterin + Molybdate <=> Molybdoenzyme molybdenum cofactor + AMP + H2O (R09735, EC 2.10.1.1). Catalysed by gephyrin: gphnb, gphna.

[Further reactions]
* Malonyl-[acp] methyl ester => 3-Ketoglutaryl-[acp] methyl ester. Malonyl-[acp] methyl ester + Malonyl-[acyl-carrier protein] <=> 3-Ketoglutaryl-[acp] methyl ester + CO2 + Acyl-carrier protein (R10115, EC 2.3.1.179). Catalysed by 3-oxoacyl-[acyl-carrier-protein] synthase II: oxsm (130415774).
* Glutaryl-[acp] methyl ester => 3-Ketopimeloyl-[acp] methyl ester. Glutaryl-[acp] methyl ester + Malonyl-[acyl-carrier protein] <=> 3-Ketopimeloyl-[acp] methyl ester + CO2 + Acyl-carrier protein (R10119, EC 2.3.1.179). Catalysed by 3-oxoacyl-[acyl-carrier-protein] synthase II: oxsm.
* Riboflavin => FMN. ATP + Riboflavin <=> ADP + FMN (R00549, EC 2.7.1.26). Catalysed by riboflavin kinase: rfk (130406904).
* FMN => FAD. ATP + FMN <=> Diphosphate + FAD (R00161, EC 2.7.7.2). Catalysed by FAD synthetase: flad1 (130433549).
* 5-Methoxy-2-methyl-3-(all-trans-polyprenyl)benzene-1,4-diol => 3-Demethylubiquinol. 5-Methoxy-2-methyl-3-(all-trans-polyprenyl)benzene-1,4-diol + Reduced acceptor + Oxygen <=> 3-Demethylubiquinol + Acceptor + H2O (R12067, EC 1.14.99.60). Catalysed by 3-demethoxyubiquinol 3-hydroxylase: coq7.
* Cob(II)yrinate a,c diamide => Adenosyl cobyrinate a,c diamide. 2 ATP + 2 Cob(II)yrinate a,c diamide + [Reduced NADPH---hemoprotein reductase] <=> 2 Triphosphate + 2 Adenosyl cobyrinate a,c diamide + [Oxidized NADPH---hemoprotein reductase] (R12184, EC 2.5.1.17). Catalysed by cob(I)alamin adenosyltransferase: mmab (130419345).
* D-Fructose 6-phosphate => D-Mannose 6-phosphate. D-Mannose 6-phosphate <=> D-Fructose 6-phosphate (R00772, EC 5.3.1.8). Catalysed by mannose-6-phosphate isomerase: mpi (130414124).
* D-Mannose 6-phosphate <=> D-Mannose 1-phosphate (R01818, EC 5.4.2.8). Catalysed by phosphomannomutase: pmm2 (130414601), pmm1 (130426747).
* D-Mannose 1-phosphate => GDP-mannose. GTP + D-Mannose 1-phosphate <=> Diphosphate + GDP-mannose (R00885, EC 2.7.7.13). Catalysed by mannose-1-phosphate guanylyltransferase: gmppab (130424667), gmppaa (130428078).
* Glycine => 5-Aminolevulinate. Succinyl-CoA + Glycine <=> 5-Aminolevulinate + CoA + CO2 (R00830, EC 2.3.1.37). Catalysed by 5-aminolevulinate synthase: alas1 (130410621), alas2 (130439746).
* Dihydropteroate => Dihydrofolate. ATP + Dihydropteroate + L-Glutamate <=> ADP + Orthophosphate + Dihydrofolate (R02237, EC 6.3.2.17). Catalysed by folylpolyglutamate synthase: fpgs (130408481).
* Dihydrofolate <=> Tetrahydrofolate. Tetrahydrofolate + NAD+ <=> Dihydrofolate + NADH + H+ (R00936, EC 1.5.1.3). Catalysed by dihydrofolate reductase: dhfr (130419672), zgc:153031 (130435170).
* Dihydrofolate <=> Tetrahydrofolate. Tetrahydrofolate + NADP+ <=> Dihydrofolate + NADPH + H+ (R00939, EC 1.5.1.3). Catalysed by dihydrofolate reductase: dhfr, zgc:153031.
* 2-Oxo-3-hydroxy-4-phosphobutanoate <=> O-Phospho-4-hydroxy-L-threonine. O-Phospho-4-hydroxy-L-threonine + 2-Oxoglutarate <=> 2-Oxo-3-hydroxy-4-phosphobutanoate + L-Glutamate (R05085, EC 2.6.1.52). Catalysed by phosphoserine aminotransferase: psat1 (130419880).
* Pyridoxine phosphate => Pyridoxal phosphate. Pyridoxine phosphate + Oxygen <=> Hydrogen peroxide + Pyridoxal phosphate (R00278, EC 1.4.3.5). Catalysed by pyridoxamine 5'-phosphate oxidase: pnpo (130438652).
* Thiamin monophosphate => Thiamine. Thiamin monophosphate + H2O <=> Thiamine + Orthophosphate (R02135, EC 3.1.3.1). Catalysed by alkaline phosphatase: alpl (130410600), 130428229, 130428795, alpi.1 (130429577), alpi.2 (130429578).
* Thiamine => Thiamin diphosphate. ATP + Thiamine <=> AMP + Thiamin diphosphate (R00619, EC 2.7.6.2). Catalysed by thiamine pyrophosphokinase: 130412846, tpk1 (130413425).
* L-Valine <=> 3-Methyl-2-oxobutanoic acid. L-Valine + 2-Oxoglutarate <=> 3-Methyl-2-oxobutanoic acid + L-Glutamate (R01214, EC 2.6.1.42). Catalysed by branched-chain amino acid aminotransferase: bcat1 (130421063), 130421245, bcat2 (130426299).
* 3-Aminopropanal => beta-Alanine. 3-Aminopropanal + NAD+ + H2O <=> beta-Alanine + NADH + H+ (R00904, EC 1.2.1.3). Catalysed by aldehyde dehydrogenase (NAD+): aldh3a2b (130408184), 130419073, aldh16a1 (130425852), aldh3a2a (130428987), aldh3a1 (130429161).
* 7,8-Dihydroneopterin 3'-triphosphate => 7,8-Dihydroneopterin. 7,8-Dihydroneopterin 3'-triphosphate + 3 H2O <=> 7,8-Dihydroneopterin + 3 Orthophosphate (R04620, EC 3.1.3.1). Catalysed by alkaline phosphatase: alpl, 130428229, 130428795, alpi.1, alpi.2.
* Phylloquinol => Vitamin K1 epoxide. Gla protein + Vitamin K1 epoxide + H2O <=> Gla protein precursor + Phylloquinol + CO2 + Oxygen (R05144, EC 4.1.1.90). Catalysed by vitamin K-dependent gamma-carboxylase: ggcx (130411670).
* Vitamin K1 epoxide => Phylloquinone. Phylloquinone + Oxidized dithiothreitol + H2O <=> Vitamin K1 epoxide + Dithiothreitol (R03511, EC 1.17.4.4). Catalysed by vitamin-K-epoxide reductase (warfarin-sensitive): vkorc1l1 (130419180).
* Phylloquinone => Phylloquinol. Phylloquinone + NADH + H+ <=> Phylloquinol + NAD+ (R03816, EC 1.6.5.2). Catalysed by NAD(P)H dehydrogenase (quinone): nqo1 (130425603).
* Heme => Heme O. Heme + H2O + trans,trans-Farnesyl diphosphate <=> Heme O + Diphosphate (R07411, EC 2.5.1.141). Catalysed by heme o synthase: cox10 (130439501).
* Heme O => Heme A. Heme O + H2O + 2 Acceptor <=> Heme A + 2 Reduced acceptor (R07412, EC 1.17.99.9). Catalysed by heme a synthase: cox15 (130431731).
* GTP => 7,8-Dihydroneopterin 3'-triphosphate. GTP + H2O <=> 7,8-Dihydroneopterin 3'-triphosphate + Formate (R00424, EC 3.5.4.16). Catalysed by GTP cyclohydrolase IA: gch1 (130437036), gch2 (130439515).
* 7,8-Dihydroneopterin 3'-triphosphate => 6-Pyruvoyltetrahydropterin. 7,8-Dihydroneopterin 3'-triphosphate <=> 6-Pyruvoyltetrahydropterin + Triphosphate (R04286, EC 4.2.3.12). Catalysed by 6-pyruvoyltetrahydropterin/6-carboxytetrahydropterin synthase: pts (130438976).
* 6-Pyruvoyltetrahydropterin => Tetrahydrobiopterin. Tetrahydrobiopterin + 2 NADP+ <=> 6-Pyruvoyltetrahydropterin + 2 NADPH + 2 H+ (R08208, EC 1.1.1.153). Catalysed by sepiapterin reductase: spra (130420068), sprb (130440007).
* Menaquinol => 2,3-Epoxymenaquinone. 2,3-Epoxymenaquinone + Gla protein + H2O <=> Menaquinol + Gla protein precursor + CO2 + Oxygen (R09991, EC 4.1.1.90). Catalysed by vitamin K-dependent gamma-carboxylase: ggcx.
* 2,3-Epoxymenaquinone => Menaquinone. 2,3-Epoxymenaquinone + Dithiothreitol <=> Menaquinone + Oxidized dithiothreitol + H2O (R09992, EC 1.17.4.4). Catalysed by vitamin-K-epoxide reductase (warfarin-sensitive): vkorc1l1.
* Menaquinone => Menaquinol. Menaquinone + H+ + NADH <=> Menaquinol + NAD+ (R02964, EC 1.6.5.2). Catalysed by NAD(P)H dehydrogenase (quinone): nqo1.
* NAD+ => NADP+. ATP + NAD+ <=> ADP + NADP+ (R00104, EC 2.7.1.23). Catalysed by NAD+ kinase: nadka (130407099), nadk2 (130408150), nadkb (130418001).
* Dihydrofolate <=> Folate. Dihydrofolate + NAD+ <=> Folate + NADH + H+ (R02235, EC 1.5.1.3). Catalysed by dihydrofolate reductase: dhfr, zgc:153031.
* Folate => Tetrahydrofolate. Tetrahydrofolate + 2 NAD+ <=> Folate + 2 NADH + 2 H+ (R00937, EC 1.5.1.3). Catalysed by dihydrofolate reductase: dhfr, zgc:153031.
* Tetrahydrofolate <=> THF-L-glutamate. ATP + Tetrahydrofolate + L-Glutamate <=> ADP + Orthophosphate + THF-L-glutamate (R00942, EC 6.3.2.17). Catalysed by folylpolyglutamate synthase: fpgs.
* Folate => Tetrahydrofolate. Tetrahydrofolate + 2 NADP+ <=> Folate + 2 NADPH + 2 H+ (R00940, EC 1.5.1.3). Catalysed by dihydrofolate reductase: dhfr, zgc:153031.
* Dihydrofolate <=> Folate. Dihydrofolate + NADP+ <=> Folate + NADPH + H+ (R02236, EC 1.5.1.3). Catalysed by dihydrofolate reductase: dhfr, zgc:153031.
* Enzyme N6-(dihydrolipoyl)lysine <=> Enzyme N6-(lipoyl)lysine. Enzyme N6-(dihydrolipoyl)lysine + NAD+ <=> Enzyme N6-(lipoyl)lysine + NADH + H+ (R07618, EC 1.8.1.4). Catalysed by dihydrolipoyl dehydrogenase: dldh (130414167).
* beta-Carotene => Retinal. beta-Carotene + Oxygen <=> 2 Retinal (R00032, EC 1.13.11.63). Catalysed by beta-carotene 15,15'-dioxygenase: bco1 (130423919), bco1l (130424531).
* Pyridoxal <=> Pyridoxal phosphate. Pyridoxal phosphate + H2O <=> Pyridoxal + Orthophosphate (R00173, EC 3.1.3.74). Catalysed by pyridoxal phosphatase: pdxp (130411690); pyridoxal phosphate phosphatase PHOSPHO2: phospho2 (130424828).
* Pyridoxal <=> Pyridoxal phosphate. ATP + Pyridoxal <=> ADP + Pyridoxal phosphate (R00174, EC 2.7.1.35). Catalysed by pyridoxine kinase: pdxka (130427137), pdxkb (130435111).
* L-Methionine => S-Adenosyl-L-methionine. Orthophosphate + Diphosphate + S-Adenosyl-L-methionine <=> ATP + L-Methionine + H2O (R00177, EC 2.5.1.6). Catalysed by S-adenosylmethionine synthetase: mat2b (130407821), mat2al (130411775), mat2aa (130412048), mat1a (130431701).
* Nicotinate => Nicotinate D-ribonucleotide. Nicotinate D-ribonucleotide + Diphosphate + ADP + Orthophosphate <=> Nicotinate + 5-Phospho-alpha-D-ribose 1-diphosphate + ATP + H2O + H+ (R01724, EC 6.3.4.21). Catalysed by nicotinate phosphoribosyltransferase: naprt (130434154).
* Cob(I)alamin => Cobamide coenzyme. ATP + Cob(I)alamin <=> Triphosphate + Cobamide coenzyme (R01492, EC 2.5.1.17). Catalysed by cob(I)alamin adenosyltransferase: mmab.
* Pyridoxine <=> Pyridoxine phosphate. ATP + Pyridoxine <=> ADP + Pyridoxine phosphate (R01909, EC 2.7.1.35). Catalysed by pyridoxine kinase: pdxka, pdxkb.
* Pyridoxine <=> Pyridoxine phosphate. Pyridoxine + Orthophosphate <=> Pyridoxine phosphate + H2O (R01911, EC 3.1.3.74). Catalysed by pyridoxal phosphatase: pdxp; pyridoxal phosphate phosphatase PHOSPHO2: phospho2.
* Retinol <=> Retinal. Retinol + NAD+ <=> Retinal + NADH + H+ (R02124, EC 1.1.1.105). Catalysed by all-trans-retinol dehydrogenase (NAD+): sdr16c5a (130417732), sdr16c5b (130418377), si:dkey-221h15.4 (130434376).
* 3-(4-Hydroxyphenyl)pyruvate => Homogentisate. 3-(4-Hydroxyphenyl)pyruvate + Oxygen <=> Homogentisate + CO2 (R02521, EC 1.13.11.27). Catalysed by 4-hydroxyphenylpyruvate dioxygenase: hpda (130420147), hpdb (130440018).
* L-Cysteine => [Enzyme]-S-sulfanylcysteine. [Enzyme]-cysteine + L-Cysteine <=> [Enzyme]-S-sulfanylcysteine + L-Alanine (R07460, EC 2.8.1.7). Catalysed by cysteine desulfurase: 130410068, nfs1 (130410246).
* Retinol <=> Retinal. Retinol + NADP+ <=> Retinal + NADPH + H+ (R08379, EC 1.1.1.300). Catalysed by short-chain dehydrogenase/reductase 3: dhrs3a (130409438), dhrs3b (130410748); retinol dehydrogenase 12: rdh12l (130413170), si:dkey-73n8.3 (130413449), zgc:112332 (130413450), crdh (130415876), si:dkey-94e7.2 (130417791), si:ch211-107o10.3 (130420144), rdh12 (130431337), crdhl (130432853).
* 7,8-Dihydrobiopterin => Tetrahydrobiopterin. Tetrahydrobiopterin + NADP+ <=> 7,8-Dihydrobiopterin + NADPH + H+ (R11765, EC 1.5.1.3). Catalysed by dihydrofolate reductase: dhfr, zgc:153031.
* THF-polyglutamate <=> THF-polyglutamate. ATP + THF-polyglutamate(n) + L-Glutamate <=> ADP + Orthophosphate + THF-polyglutamate(n+1) (R04241, EC 6.3.2.17). Catalysed by folylpolyglutamate synthase: fpgs.

This pathway is Biosynthesis of cofactors - Triplophysa dalaica.
KEGG pathway tdw01240
Class: Pathway map

[Modules complete in this genome]
* Ubiquinone biosynthesis, eukaryotes, 4-hydroxybenzoate + polyprenyl-PP => ubiquinone (M00128)
* Adenine ribonucleotide biosynthesis, IMP => ADP,ATP (M00049)
* Pyrimidine ribonucleotide biosynthesis, UMP => UDP/UTP,CDP/CTP (M00052)
* C1-unit interconversion, eukaryotes (M00141)
* Glutathione biosynthesis, glutamate => glutathione (M00118)
* Coenzyme A biosynthesis, pantothenate => CoA (M00120)
* Tetrahydrobiopterin biosynthesis, GTP => BH4 (M00842)
* Lipoic acid biosynthesis, eukaryotes, octanoyl-ACP => dihydrolipoyl-H (M00882)
* Lipoic acid biosynthesis, animals and bacteria, octanoyl-ACP => dihydrolipoyl-H => dihydrolipoyl-E2 (M00883)
